One subsystem of Pseudomonas putida KT2440 (brsynth/rptools), a genome-scale metabolic model of Pseudomonas putida KT2440: 6 reactions and 12 genes.

- H(+) + NADH + oxaloacetate <=> NAD(+) + (S)-malate in the cytoplasm. R29CE564 (EC 1.1.1.299, 1.1.1.37), encoded by MDH_PSEPK.
- CoA + 2-oxoglutarate + NAD(+) => NADH + CO2 + succinyl-CoA in the cytoplasm. R4AB610A3 (EC 1.2.1.52, 1.2.4.2, 1.8.1.4, 2.3.1.61), encoded by Q88FA9_PSEPK and Q88FB0_PSEPK and Q88FB1_PSEPK.
- CoA + succinate + ATP <=> ADP + phosphate + succinyl-CoA in the cytoplasm. RA3DDFF9E (EC 6.2.1.5), encoded by Q88FB3_PSEPK and SUCC_PSEPK.
- H2O + fumarate <=> (S)-malate in the cytoplasm. RED78552D (EC 4.2.1.2), encoded by FUMC_PSEPK or Q88PA6_PSEPK or Q88PF3_PSEPK.
- H2O + acetyl-CoA + oxaloacetate => H(+) + CoA + citrate in the cytoplasm. RFA5C4F15 (EC 2.3.3.1, 2.3.3.16, 2.3.3.3), encoded by Q88FA4_PSEPK.
- citrate <=> H2O + cis-aconitate in the cytoplasm. RCB2584A5 (EC 4.2.1.3), encoded by Q88KF1_PSEPK or Q88L24_PSEPK.

Subsystem: metacyc:TCA cycle I (prokaryotic)